Pseudoalteromonas_haloplanktis_TAC125_SEED_model (yw595/SEED): Proline, 4-hydroxyproline uptake and utilization
Organism: Pseudoalteromonas translucida TAC125
3 reactions and 1 gene.

1. L-Glutamate 5-semialdehyde:NAD+ oxidoreductase (rxn00183), EC 1.5.1.12
   H2O + NAD + L-Glutamate5-semialdehyde <=> NADH + L-Glutamate + 2 H+  (cytosol)
   Genes: peg.2234

2. trans-4-Hydroxy-L-proline:NAD+ oxidoreductase (rxn02359), EC 1.5.1.12
   FAD + trans-4-Hydroxy-L-proline <=> FADH2 + 3-Hydroxy-L-1-pyrroline-5-carboxylate  (cytosol)
   Genes: peg.2234

3. Proline dehydrogenase (rxn09188), EC 1.5.99.8
   FAD + L-Proline <=> FADH2 + 1-Pyrroline-5-carboxylate  (cytosol)
   Genes: peg.2234